peptidoglycan biosynthesis II (staphylococci) in an organism or community that the file does not name
Subsystem of genome5 (anttonalberdi/metadeep), a genome-scale metabolic model of an organism or community that the file does not name. It holds 3 reactions and 4 genes.
The model file names no subsystems; reactions are grouped by the subsystem or pathway that their identifiers have in BiGG, VMH, KEGG or MetaCyc, so a group may be only a fragment of its pathway.

reaction | equation | compartment | EC | gene rule | PMID
UDP-N-acetylmuramoyl-tripeptide--D-alanyl-D-alanine ligase | UDP-N-acetyl-α-D-muramoyl-L-alanyl-γ-D-glutamyl-L-lysine + D-alanyl-D-alanine + ATP -> H+ + UDP-N-acetyl-α-D-muramoyl-L-alanyl-γ-D-glutamyl-L-lysyl-D-alanyl-D-alanine + phosphate + ADP | cytosol | - | (NODE_2_length_382724_cov_13.584793_200) or (NODE_5_length_343829_cov_14.104202_154) | -
UDP-N-acetylmuramoyl-L-alanyl-D-glutamyl-meso-2,6-diaminopimelyl-D-alanyl-D-alanine:di-trans,poly-cis-undecaprenyl phosphate phospho-N-acetylmuramoyl-pentapeptide-transferase | UDP-N-acetyl-α-D-muramoyl-L-alanyl-γ-D-glutamyl-L-lysyl-D-alanyl-D-alanine + di-trans,octa-cis-undecaprenyl phosphate <-> Und-PP-MurNAc-L-Ala-γ-D-Glu-L-Lys-D-Ala-D-Ala + UMP | cytosol | - | NODE_2_length_382724_cov_13.584793_180 | -
UDP-N-acetylglucosamine--N-acetylmuramyl-(pentapeptide) pyrophosphoryl-undecaprenol N-acetylglucosamine transferase | Und-PP-MurNAc-L-Ala-γ-D-Glu-L-Lys-D-Ala-D-Ala + UDP-N-acetyl-α-D-glucosamine <-> H+ + Und-PP-[β-D-GlcNAc-(1->4)]-MurNAc-L-Ala-γ-D-Glu-L-Lys-D-Ala-D-Ala + UDP | cytosol | - | NODE_23_length_161204_cov_13.972740_25 | -

Genes: NODE_2_length_382724_cov_13.584793_200, NODE_5_length_343829_cov_14.104202_154, NODE_23_length_161204_cov_13.972740_25, NODE_2_length_382724_cov_13.584793_180